100886.328 (emmamglass/ProbioticsAndWomensHealth): Alanine, aspartate and glutamate metabolism
Organism: Catenibacterium mitsuokai
12 reactions and 21 genes.
The model file names no subsystems; reactions are grouped by the subsystem or pathway that their identifiers have in BiGG, VMH, KEGG or MetaCyc, so a group may be only a fragment of its pathway.
The model names genes by KEGG entries, such as avc:NCTC10951_01568. These are probably homologs, not this organism's own genes.

- H2O + NAD + L-Alanine <-> NADH + NH3 + Pyruvate + H+ in the cytosol. L-Alanine:NAD+ oxidoreductase (deaminating) (EC 1.4.1.1), encoded by avc:NCTC10951_01568.
- ATP + NH3 + L-Glutamate -> ADP + Phosphate + L-Glutamine + H+ in the cytosol. Glutamate-Ammonia Ligase (EC 6.3.1.2), encoded by ebm:SG0102_03640.
- NADP + 2 L-Glutamate <-> 2-Oxoglutarate + NADPH + L-Glutamine + H+ in the cytosol. GOGAT (EC 1.4.1.13), encoded by erm:EYR00_13540 or dori:FH5T_11755 or fva:FV113G1_09890 or ebm:SG0102_24330 or ebm:SG0102_24340.
- H2O + NADP + L-Glutamate <-> NADPH + NH3 + 2-Oxoglutarate + H+ in the cytosol. Glutamate Dehydrogenase 2 (EC 1.4.1.3, 1.4.1.4), encoded by erm:EYR00_13540 or dori:FH5T_11755 or fva:FV113G1_09890 or erm:EYR00_09110 or ebm:SG0102_24330 or ebm:SG0102_24340.
- 2-Oxoglutarate + L-Aspartate <-> L-Glutamate + Oxaloacetate in the cytosol. 2-oxoglutarate-glutamate aminotransferase (EC 2.6.1.1), encoded by nbg:DV706_02390.
- L-Glutamine + D-fructose-6-phosphate <-> L-Glutamate + D-Glucosamine phosphate in the cytosol. Glucosamine--Fructose-6-Phosphate Aminotransferase (Isomerizing) (EC 2.6.1.16), encoded by ebm:SG0102_09450 or thp:BG95_03115.
- H2O + L-Glutamine -> NH3 + L-Glutamate in the cytosol. GLUN (EC 3.5.1.2, 3.5.1.38, 6.3.5.4), encoded by haxi:HAALTHF_04080n or erm:EYR00_13175 or ebm:SG0102_01850.
- H2O + ATP + L-Aspartate + L-Glutamine -> PPi + AMP + L-Glutamate + 2 H+ + L-Asparagine in the cytosol. AS (EC 6.3.5.4), encoded by ebm:SG0102_01680.
- L-Asparagine + H2O -> L-Aspartate + NH3 in the cytosol. ASNN (EC 3.5.1.1, 3.5.1.38), encoded by rgn:RGna_14210 or frc:KX01_641 or ftn:FTN_0588.
- Citrulline + ATP + L-Aspartate -> L-Argininosuccinate + PPi + AMP + 2 H+ in the cytosol. ARGSS (EC 6.3.4.5), encoded by ebm:SG0102_01320.
- L-Argininosuccinate <-> L-Arginine + Fumarate in the cytosol. 2-(Nomega-L-arginino)succinate arginine-lyase (fumarate-forming) (EC 4.3.2.1), encoded by ebm:SG0102_01330.
- ATP + NH3 + L-Aspartate -> PPi + AMP + 2 H+ + L-Asparagine in the cytosol. L-Aspartate:ammonia ligase (AMP-forming) (EC 6.3.1.1, 6.3.5.4), encoded by ebm:SG0102_26430.